Pathway: Vitamin B6 metabolism - Escherichia coli SMS-3-5 (environmental)
KEGG pathway ecm00750
Organism: Escherichia coli SMS-3-5 (environmental) (Prokaryotes > Bacteria > Enterobacteria > Escherichia)
Genes are placed on KEGG's reference pathway by orthology. The organism may not use every step.
Class: Metabolism > Metabolism of cofactors and vitamins

Pyridoxal phosphate biosynthesis, erythrose-4P => pyridoxal-P (module M00124, complete in this genome)
1) D-Erythrose 4-phosphate <=> 4-Phospho-D-erythronate. D-Erythrose 4-phosphate + NAD+ + H2O <=> 4-Phospho-D-erythronate + NADH + H+ (R01825, EC 1.2.1.72). Catalysed by D-erythrose 4-phosphate dehydrogenase: epd (EcSMS35_3064).
2) 4-Phospho-D-erythronate <=> 2-Oxo-3-hydroxy-4-phosphobutanoate. 4-Phospho-D-erythronate + NAD+ <=> 2-Oxo-3-hydroxy-4-phosphobutanoate + NADH + H+ (R04210, EC 1.1.1.290). Catalysed by erythronate-4-phosphate dehydrogenase: pdxB (EcSMS35_2476).
3) 2-Oxo-3-hydroxy-4-phosphobutanoate <=> O-Phospho-4-hydroxy-L-threonine. O-Phospho-4-hydroxy-L-threonine + 2-Oxoglutarate <=> 2-Oxo-3-hydroxy-4-phosphobutanoate + L-Glutamate (R05085, EC 2.6.1.52). Catalysed by phosphoserine aminotransferase: serC (EcSMS35_2214).
4) O-Phospho-4-hydroxy-L-threonine => 2-Amino-3-oxo-4-phosphonooxybutyrate. O-Phospho-4-hydroxy-L-threonine + NAD+ <=> 2-Amino-3-oxo-4-phosphonooxybutyrate + NADH + H+ (R05681, EC 1.1.1.262). Catalysed by 4-hydroxythreonine-4-phosphate dehydrogenase: pdxA (EcSMS35_0056).
5) 2-Amino-3-oxo-4-phosphonooxybutyrate => 3-Amino-2-oxopropyl phosphate. 2-Amino-3-oxo-4-phosphonooxybutyrate <=> 3-Amino-2-oxopropyl phosphate + CO2 (R07406, EC 1.1.1.262). Catalysed by 4-hydroxythreonine-4-phosphate dehydrogenase: pdxA.
6) 3-Amino-2-oxopropyl phosphate => Pyridoxine phosphate. 3-Amino-2-oxopropyl phosphate + 1-Deoxy-D-xylulose 5-phosphate <=> Pyridoxine phosphate + Orthophosphate + 2 H2O (R05838, EC 2.6.99.2). Catalysed by pyridoxine 5-phosphate synthase: pdxJ (EcSMS35_2717).
7) Pyridoxine phosphate => Pyridoxal phosphate. Pyridoxine phosphate + Oxygen <=> Hydrogen peroxide + Pyridoxal phosphate (R00278, EC 1.4.3.5). Catalysed by pyridoxamine 5'-phosphate oxidase: pdxH (EcSMS35_1561).

Further reactions
  O-Phospho-4-hydroxy-L-threonine => 4-Hydroxy-L-threonine. O-Phospho-4-hydroxy-L-threonine + H2O <=> 4-Hydroxy-L-threonine + Orthophosphate (R05086, EC 4.2.3.1). Catalysed by threonine synthase: thrC (EcSMS35_0003).
  Pyridoxine <=> Pyridoxal. Pyridoxine + NADP+ <=> Pyridoxal + NADPH + H+ (R01708, EC 1.1.1.65). Catalysed by pyridoxine 4-dehydrogenase: EcSMS35_1766.
  Pyridoxal => Pyridoxal phosphate. ATP + Pyridoxal <=> ADP + Pyridoxal phosphate (R00174, EC 2.7.1.35). Catalysed by pyridoxine kinase: pdxY (EcSMS35_1563), pdxK (EcSMS35_2574).
  Pyridoxine <=> Pyridoxal. Pyridoxine + Oxygen <=> Pyridoxal + Hydrogen peroxide (R01711, EC 1.4.3.5). Catalysed by pyridoxamine 5'-phosphate oxidase: pdxH.
  Pyridoxine => Pyridoxine phosphate. ATP + Pyridoxine <=> ADP + Pyridoxine phosphate (R01909, EC 2.7.1.35). Catalysed by pyridoxine kinase: pdxY, pdxK.
  Pyridoxamine phosphate => Pyridoxal phosphate. Pyridoxamine phosphate + H2O + Oxygen <=> Pyridoxal phosphate + Ammonia + Hydrogen peroxide (R00277, EC 1.4.3.5). Catalysed by pyridoxamine 5'-phosphate oxidase: pdxH.
  Pyridoxamine <=> Pyridoxal. Pyridoxamine + H2O + Oxygen <=> Pyridoxal + Ammonia + Hydrogen peroxide (R01710, EC 1.4.3.5). Catalysed by pyridoxamine 5'-phosphate oxidase: pdxH.
  Pyridoxamine => Pyridoxamine phosphate. ATP + Pyridoxamine <=> ADP + Pyridoxamine phosphate (R02493, EC 2.7.1.35). Catalysed by pyridoxine kinase: pdxY, pdxK.

Modules complete in this genome
  Pyridoxal phosphate biosynthesis, erythrose-4P => pyridoxal-P (M00124)
